iDT1294Photo (wasd-2025/PNSB): Transport
Organism: an organism or community that the file does not name
36 reactions and 76 genes.
The model file names no subsystems; reactions are grouped by the subsystem or pathway that their identifiers have in BiGG, VMH, KEGG or MetaCyc, so a group may be only a fragment of its pathway.

- Copper + H2O + ATP => Phosphate + ADP + H+ + Copper in the unknown. Copper (Cu+2) ABC transporter (periplasm) (EC 3.6.3, 3.6.3.4), encoded by RPE_RS00010 or RPE_RS12885 or RPE_RS19660.
- H2O + ATP + 2-(beta-D-Glucosyl)-sn-glycerol => Phosphate + ADP + H+ + 2-(beta-D-Glucosyl)-sn-glycerol in the unknown. Glucosylglycerol ABC transporter (periplasm), encoded by RPE_RS19250 or RPE_RS23475 or RPE_RS03690 or RPE_RS04270 or RPE_RS13695.
- H2O + ATP + Glycine => Phosphate + ADP + H+ + Glycine in the unknown. Glycine transport via ABC system, encoded by RPE_RS19250 or RPE_RS23475 or RPE_RS03690 or RPE_RS04270 or RPE_RS13695.
- H2O + 3 H+ + NADPH + CO2 + Plastoquinone => Bicarbonate + NADP+ + 3 H+ + Plastoquinol in the unknown. Active co2 transporter facilitator (tilacoide), encoded by RPE_RS10410 or RPE_RS17780 or RPE_RS17785 or RPE_RS03550.
- H2O + 3 H+ + NADPH + CO2 + Plastoquinone => 3 H+ + Bicarbonate + NADP+ + Plastoquinol in the unknown. Active co2 transporter facilitator (periplasm), encoded by RPE_RS08605 and RPE_RS08610 and RPE_RS08615 and RPE_RS08620 and RPE_RS08625 and RPE_RS08630 and RPE_RS08635 and RPE_RS08640 and RPE_RS08645 and RPE_RS08650 and RPE_RS08655 and RPE_RS08660 and RPE_RS08665.
- H+ (h_p_u) + Ammonium (nh4_p_u) => H+ (h_c_u) + Ammonium (nh4_c_u) in the unknown. Ammonia ireversible transport (periplasm), encoded by RPE_02015.
- H2O + ATP + L-Serine => Phosphate + ADP + H+ + L-Serine in the unknown. L-serine transport via ABC system (periplasm), encoded by RPE_RS19250 or RPE_RS23475 or RPE_RS03690 or RPE_RS04270 or RPE_RS13695.
- H2O + ATP + Sucrose => Phosphate + ADP + H+ + Sucrose in the unknown. Sucrose ABC transporter (periplasm), no gene assigned.
- H+ (h_e_u) + Adenosine (adn_e_u) => H+ (h_c_u) + Adenosine (adn_c_u) in the unknown. Adenosine transport in via proton symport, encoded by RPE_RS11480.
- H2O + ATP + L-Alanine => Phosphate + ADP + L-Alanine + H+ in the unknown. L-alanine transport via ABC system, encoded by (RPE_RS07000 and RPE_RS08305 and RPE_RS08310 and RPE_RS08315 and RPE_RS08320) or (RPE_RS19265 and RPE_RS21045 and RPE_RS21060 and RPE_RS21145 and RPE_RS21115).
- Calcium (ca2_c_u) + H+ (h_e_u) <=> H+ (h_c_u) + Calcium (ca2_e_u) in the unknown. Calcium transport inout via proton antiporter, encoded by RPE_RS20465.
- H2O + ATP + Cadmium => Phosphate + ADP + H+ + Cadmium in the unknown. Cadmium transport out via ABC system (EC 3.6.3.3, 3.6.3.46), encoded by RPE_RS19390.
- Potassium (k_e_u) + H+ (h_e_u) + Cadmium (cd2_c_u) => H+ (h_c_u) + Potassium (k_c_u) + Cadmium (cd2_e_u) in the unknown. Cadminum transport out via antiport, encoded by RPE_RS02560.
- H+ (h_e_u) + Cytidine (cytd_e_u) => H+ (h_c_u) + Cytidine (cytd_c_u) in the unknown. Cytidine transport in via proton symport, encoded by RPE_RS11480.
- Copper + H2O + ATP => Phosphate + ADP + H+ + Copper in the unknown. Copper export via ATPase (EC 3.6.3, 3.6.3.4), encoded by RPE_RS19390 or RPE_RS19705.
- H+ (h_e_u) + Formate (for_e_u) => H+ (h_c_u) + Formate (for_c_u) in the unknown. Formate transport in via proton symport, encoded by RPE_RS02770.
- H2O + ATP + D-Glucose => Phosphate + ADP + H+ + D-Glucose in the unknown. D-glucose transport via ABC system (EC 3.6.3.17), encoded by RPE_RS06950 and RPE_RS18445 and RPE_RS18450.
- H2O + ATP + Glycerol 3-phosphate => Glycerol 3-phosphate + Phosphate + ADP + H+ in the unknown. Sn-Glycerol 3-phosphate transport via ABC system (EC 3.6.3.20), encoded by RPE_RS02195 and RPE_RS02200 and RPE_RS18460 and RPE_RS02730.
- H+ (h_e_u) + 4-Hydroxyphenylacetate (4hphac_e_u) <=> H+ (h_c_u) + 4-Hydroxyphenylacetate (4hphac_c_u) in the unknown. Ydroxyphenylacetate transport in via proton symporter, encoded by RPE_RS11030.
- H2O + ATP + L-Isoleucine => Phosphate + ADP + H+ + L-Isoleucine in the unknown. L-isoleucine transport via ABC system, encoded by (RPE_RS07000 and RPE_RS08305 and RPE_RS08310 and RPE_RS08315 and RPE_RS08320) or (RPE_RS19265 and RPE_RS21045 and RPE_RS21060 and RPE_RS21145 and RPE_RS21115).
- H2O + ATP + Potassium => Phosphate + ADP + H+ + Potassium in the unknown. Potassium ABC transporter (EC 3.6.3.10, 3.6.3.12), encoded by RPE_RS23105 and RPE_RS23110 and RPE_RS23115.
- Potassium (k_e_u) => Potassium (k_c_u) in the unknown. Potassium transport via uniport (facilitated diffusion), encoded by RPE_RS08765.
- H2O + ATP + Maltoheptaose => Phosphate + ADP + H+ + Maltoheptaose in the unknown. MALTHPabc, encoded by RPE_RS06950 and RPE_RS18445 and RPE_RS18450.
- H2O + ATP + Maltose => Phosphate + ADP + H+ + Maltose in the unknown. Maltose transport via ABC system (EC 3.6.3.19), encoded by RPE_RS06950 and RPE_RS18445 and RPE_RS18450.
- H2O + ATP + L-Methionine => Phosphate + ADP + H+ + L-Methionine in the unknown. L-methionine transport via ABC system, encoded by RPE_RS15945 and RPE_RS15950 and RPE_RS15955.
- Magnesium (mg2_e_u) => Magnesium (mg2_c_u) in the unknown. Magnesium transport in/out via permease (no H+), encoded by RPE_RS17150 or RPE_RS22515.
- H2O + ATP + Manganese => Phosphate + ADP + H+ + Manganese in the unknown. Manganese transport via ABC system (EC 3.6.3.35), encoded by RPE_RS14255 and RPE_RS14260 and RPE_RS14265 and RPE_RS14270.
- H2O + ATP + Phosphate => 2 Phosphate + ADP + H+ in the unknown. Phosphate transport via ABC system (EC 3.6.3.27), encoded by RPE_RS24430 and RPE_RS24435 and RPE_RS24440 and RPE_RS24445.
- H2O + ATP + Putrescine => Phosphate + Putrescine + ADP + H+ in the unknown. Putrescine transport via ABC system (EC 3.6.3.31), encoded by RPE_RS10110 and RPE_RS20395 and RPE_RS20400 and RPE_RS20405.
- H2O + ATP + D-Ribose => Phosphate + ADP + H+ + D-Ribose in the unknown. D-ribose transport via ABC system (EC 3.6.3.17), encoded by RPE_RS06950 and RPE_RS18445 and RPE_RS18450.
- H2O + ATP + Sulfate => Sulfate + Phosphate + ADP + H+ in the unknown. Sulfate transport via ABC system (EC 3.6.3.25), encoded by RPE_RS08840 and RPE_RS08845 and RPE_RS08850 and RPE_RS19285.
- H+ (h_e_u) + Thymidine (thymd_e_u) => H+ (h_c_u) + Thymidine (thymd_c_u) in the unknown. Thymidine transport in via proton symport, encoded by RPE_RS11480.
- H2O + ATP + Trehalose => Phosphate + ADP + H+ + Trehalose in the unknown. Trehalose  transport via ABC system, encoded by RPE_RS06950 and RPE_RS18445 and RPE_RS18450.
- H2O + ATP + Thiosulfate => Phosphate + ADP + H+ + Thiosulfate in the unknown. Thiosulfate transport via ABC system (EC 3.6.3.25), encoded by (RPE_RS08840 and RPE_RS08845 and RPE_RS08850 and RPE_RS19285) or (RPE_RS08840 and RPE_RS08845 and RPE_RS08890 and RPE_RS19285).
- H2O + ATP + L-Valine => Phosphate + ADP + H+ + L-Valine in the unknown. L-valine transport via ABC system, encoded by (RPE_RS07000 and RPE_RS08305 and RPE_RS08310 and RPE_RS08315 and RPE_RS08320) or (RPE_RS19265 and RPE_RS21045 and RPE_RS21060 and RPE_RS21145 and RPE_RS21115).
- Zinc (zn2_c_u) + Potassium (k_e_u) + H+ (h_e_u) => H+ (h_c_u) + Potassium (k_c_u) + Zinc (zn2_e_u) in the unknown. Zinc transport out via antiport, encoded by RPE_RS02560.